carbon tetrachloride degradation II in an organism or community that the file does not name
Subsystem of Generated from BioCyc Pathway/Genome Database (bernardnguyen/RetSynth), a genome-scale metabolic model of an organism or community that the file does not name. It holds 4 reactions and 2 genes.

1. RXN-8401
   2 carbon tetrachloride + a reduced electron acceptor → 2 trichloromethyl radical + 2 chloride + an oxidized electron acceptor + 2 H+  (CCO-CYTOSOL)
   Genes: G-3402 and G-3403

2. RXN-8406
   2 trichloromethyl radical + a reduced electron acceptor → 2 dichlorocarbene + 2 chloride + an oxidized electron acceptor + 2 H+  (CCO-CYTOSOL)

3. RXN-8407
   dichlorocarbene + H2O → 2 H+ + carbon monoxide + 2 chloride  (CCO-CYTOSOL)

4. RXN-8408
   dichlorocarbene + 2 H2O → 3 H+ + formate + 2 chloride  (CCO-CYTOSOL)